Lactobacillus nodensis DSM 19682 = JCM 14932 = NBRC 107160 (Tjmoutinho/Lactobacillus): Riboflavin metabolism
Organism: Companilactobacillus nodensis DSM 19682 = JCM 14932 = NBRC 107160
3 reactions and 2 genes.
The model file names no subsystems; reactions are grouped by the subsystem or pathway that their identifiers have in BiGG, VMH, KEGG or MetaCyc, so a group may be only a fragment of its pathway.

1. ATP:riboflavin 5'-phosphotransferase (rxn00392_c), EC 2.7.1.26
   ATP + Riboflavin ⇌ ADP + FMN + H+  (cytosol)
   Genes: 1423775_._4_._peg_._214 and 1423775_._4_._peg_._214

2. ATP:FMN adenylyltransferase (rxn00122_c), EC 2.7.7.2
   ATP + FMN → PPi + FAD  (cytosol)
   Genes: 1423775_._4_._peg_._214 and 1423775_._4_._peg_._214

3. 2,5-Diamino-6-hydroxy-4-(5-phosphoribosylamino)-pyrimidine 2-aminohydrolase (rxn02475_c), EC 3.5.4.26
   H2O + H+ + 2,5-Diamino-6-(5'-phosphoribosylamino)-4-pyrimidineone → NH3 + 5-Amino-6--5-phosphoribosylaminouracil  (cytosol)
   Genes: 1423775_._4_._peg_._2086